One subsystem of AGORA2 Escherichia coli KTE206, a genome-scale metabolic model of Escherichia coli KTE206, version 2.01: 28 reactions and 17 genes.

1. oxidoreductase, EC 1.14.13.-
   2-Octaprenyl-3-methyl-6-methoxy-1,4-benzoquinone + NADPH + O2 → H2O + NADP+ + 2-Octaprenyl-3-methyl-5-hydroxy-6-methoxy-1,4-benzoquinone  (cytosol)
   Genes: 1181752.3.973_16.peg

2. 3-demethylubiquinone-9 3-o-methyltransferase, EC 2.1.1.64
   S-Adenosyl-L-methionine + 2-Octaprenyl-3-methyl-5-hydroxy-6-methoxy-1,4-benzoquinone ⇌ S-Adenosyl-L-homocysteine + Ubiquinone-8  (cytosol)
   Genes: 1181752.3.2615_11.peg or 1181752.3.2615_11.peg

3. S-adenosylmethione,2-demthylmenaquinone methyltransferase (menaquinone 7)
   S-Adenosyl-L-homocysteine + Menaquinol 7 + NADP+ → 2-Demethylmenaquinone 7 + S-Adenosyl-L-methionine + NADPH  (cytosol)

4. 1,4-dihydroxy-2-naphthoate polyprenyltransferase, EC 2.5.1.74
   2-Demethylmenaquinone 7 + CO2 + NADH + Diphosphate → 1,4-Dihydroxy-2-naphthoate + all-trans-Heptaprenyl diphosphate + NAD+  (cytosol)

5. 1,4-dihydroxy-2-naphthoate octaprenyltransferase
   1,4-Dihydroxy-2-naphthoate + all-trans-Octaprenyl diphosphate → 2-Demethylmenaquinone 8 + CO2 + H+ + Diphosphate  (cytosol)
   Genes: 1181752.3.4388.peg

6. S-adenosylmethione:2-demthylmenaquinone methyltransferase (menaquinone 8)
   2-Demethylmenaquinone 8 + S-Adenosyl-L-methionine ⇌ S-Adenosyl-L-homocysteine + H+ + Menaquinone 8  (cytosol)
   Genes: 1181752.3.4295.peg

7. 1,4-dihydroxy-2-naphthoate octaprenyltransferase, EC 2.5.1.74
   1,4-Dihydroxy-2-naphthoate + H+ + all-trans-Octaprenyl diphosphate → 2-Demethylmenaquinol 8 + CO2 + Diphosphate  (cytosol)

8. S-adenosylmethione:2-demthylmenaquinole methyltransferase (menaquinone 8), EC 2.1.1.163
   2-Demethylmenaquinol 8 + S-Adenosyl-L-methionine → S-Adenosyl-L-homocysteine + H+ + Menaquinol 8  (cytosol)

9. 3-Dimethylubiquinonol 3-methyltransferase, EC 2.1.1.64
   2-Octaprenyl-3-methyl-5-hydroxy-6-methoxy-1,4-benzoquinol + S-Adenosyl-L-methionine → S-Adenosyl-L-homocysteine + H+ + Ubiquinol-8  (cytosol)

10. 2-octaprenyl-6-hydroxyphenol methylase, EC 2.1.1.222, 2.1.1.64
   2-Octaprenyl-6-hydroxyphenol + S-Adenosyl-L-methionine → 2-Octaprenyl-6-methoxyphenol + S-Adenosyl-L-homocysteine + H+  (cytosol)
   Genes: 1181752.3.2615_11.peg or 1181752.3.2615_11.peg

11. 2-octaprenyl-6-methoxyphenol hydroxylase, EC 1.14.13.-
   2-Octaprenyl-6-methoxyphenol + O2 → 2-Octaprenyl-6-methoxy-1,4-benzoquinone + H2O  (cytosol)
   Genes: 1181752.3.3257.peg

12. 2-octaprenyl-6-methoxyphenol hydroxylase (anaerobic), EC 1.14.13.-
   2-Octaprenyl-6-methoxyphenol + 2 ATP + 3 H2O + NAD+ → 2-Octaprenyl-6-methoxy-1,4-benzoquinol + 2 ADP + 3 H+ + NADH + 2 phosphate  (cytosol)

13. 2-Octaprenyl-6-methoxy-benzoquinol methylase, EC 2.1.1.201
   2-Octaprenyl-6-methoxy-1,4-benzoquinol + S-Adenosyl-L-methionine → 2-Octaprenyl-3-methyl-6-methoxy- 1,4-benzoquinol + S-Adenosyl-L-homocysteine + H+  (cytosol)

14. 2-Octaprenyl-3-methyl-6-methoxy-1,4-benzoquinol hydroxylase (anaerobic), EC 1.14.13.-
   2-Octaprenyl-3-methyl-6-methoxy- 1,4-benzoquinol + 2 ATP + 3 H2O + NAD+ → 2-Octaprenyl-3-methyl-5-hydroxy-6-methoxy-1,4-benzoquinol + 2 ADP + 3 H+ + NADH + 2 phosphate  (cytosol)

15. Chorismate pyruvate lyase, EC 4.1.3.40
   chorismate → 4-hydroxybenzoate + Pyruvate  (cytosol)
   Genes: 1181752.3.4507_1.peg

16. Hydroxybenzoate octaprenyltransferase, EC 2.5.1.39
   4-hydroxybenzoate + all-trans-Octaprenyl diphosphate → 3-Octaprenyl-4-hydroxybenzoate + Diphosphate  (cytosol)
   Genes: 1181752.3.4508_4.peg

17. Octaprenyl-hydroxybenzoate decarboxylase, EC 4.1.1.-
   3-Octaprenyl-4-hydroxybenzoate + H+ → 2-Octaprenylphenol + CO2  (cytosol)
   Genes: 1181752.3.4303_6.peg

18. R04987, EC 1.14.13.-
   2-Octaprenylphenol + H+ + NADPH + O2 → 2-Octaprenyl-6-hydroxyphenol + H2O + NADP+  (cytosol)
   Genes: 1181752.3.3256.peg

19. 2-Octaprenylphenol hydroxylase (anaerobic)
   2-Octaprenylphenol + 2 ATP + 3 H2O + NAD+ → 2-Octaprenyl-6-hydroxyphenol + 2 ADP + 3 H+ + NADH + 2 phosphate  (cytosol)

20. 2 succinyl 6 hydroxy 2 4 cyclohexadiene 1 carboxylate synthase, EC 4.2.99.20, 2.2.1.9
   2-Oxoglutarate + H+ + Isochorismate ⇌ 2-Succinyl-6-hydroxy-2,4-cyclohexadiene-1-carboxylate + CO2 + Pyruvate  (cytosol)

21. O-succinylbenzoate-CoA synthase, EC 4.2.1.-
   2-Succinyl-6-hydroxy-2,4-cyclohexadiene-1-carboxylate → H2O + o-Succinylbenzoate  (cytosol)
   Genes: 1181752.3.2647.peg

22. o-succinylbenzoate-CoA ligase, EC 6.2.1.26
   ATP + CoA + o-Succinylbenzoate → AMP + Diphosphate + O-Succinylbenzoyl-CoA  (cytosol)
   Genes: 1181752.3.2646.peg

23. 1,4-dihydroxy-2-naphthoyl-CoA synthase
   H+ + O-Succinylbenzoyl-CoA → 1,4-Dihydroxy-2-naphthoyl-CoA + H2O  (cytosol)
   Genes: A15M_RS10700

24. 1,4-dihydroxy-2-naphthoyl-CoA hydrolase
   1,4-Dihydroxy-2-naphthoyl-CoA + H2O → CoA + 1,4-Dihydroxy-2-naphthoate + H+  (cytosol)
   Genes: 1181752.3.1956.peg

25. naphthoate synthase, EC 4.1.3.36
   O-Succinylbenzoyl-CoA → CoA + 1,4-Dihydroxy-2-naphthoate  (cytosol)
   Genes: 1181752.3.2648.peg

26. isochorismate synthase, EC 5.4.99.6
   chorismate ⇌ Isochorismate  (cytosol)
   Genes: 1181752.3.2651.peg

27. 2-succinyl-5-enolpyruvyl-6-hydroxy-3-cyclohexene-1-carboxylic-acid synthase, EC 2.2.1.9
   2-Oxoglutarate + H+ + Isochorismate → 2-Succinyl-5-enolpyruvyl-6-hydroxy-3-cyclohexene-1-carboxylate + CO2  (cytosol)
   Genes: 1181752.3.2650.peg

28. 2-succinyl-6-hydroxy-2,4-cyclohexadiene-1-carboxylate synthase, EC 4.2.99.20
   2-Succinyl-5-enolpyruvyl-6-hydroxy-3-cyclohexene-1-carboxylate → 2-Succinyl-6-hydroxy-2,4-cyclohexadiene-1-carboxylate + Pyruvate  (cytosol)
   Genes: 1181752.3.2649.peg

Genes: 1181752.3.973_16.peg, 1181752.3.3257.peg, 1181752.3.4295.peg, 1181752.3.4507_1.peg, 1181752.3.4388.peg, A15M_RS10700, 1181752.3.2615_11.peg, 1181752.3.4508_4.peg, 1181752.3.2651.peg, 1181752.3.1956.peg, 1181752.3.3256.peg, 1181752.3.2648.peg, 1181752.3.4303_6.peg, 1181752.3.2650.peg, 1181752.3.2649.peg, 1181752.3.2646.peg, 1181752.3.2647.peg

Subsystem: Ubiquinone and other terpenoid-quinone biosynthesis